Other glycan degradation - Bifidobacterium adolescentis BBMN23
KEGG pathway bado00511
Organism: Bifidobacterium adolescentis BBMN23 (Prokaryotes > Bacteria > Actinomycetota > Bifidobacterium)
Projected from a reference pathway through KEGG orthologs, so not all of it need apply to this organism.
Only part of this genome's gene assignments is listed here.
Class: Metabolism > Glycan biosynthesis and metabolism

Genes
BBMN23_1756: beta-galactosidase [K01190; EC 3.2.1.23]
BBMN23_1408: alpha-mannosidase [K01191; EC 3.2.1.24]
BBMN23_1381: putative glucosylceramidase [K01201; EC 3.2.1.45]
